filtered-Reactions.tbl (DriesClose/Validation-PaRMMoSaHN): 8-amino-7-oxononanoate biosynthesis I
Organism: an organism or community that the file does not name
45 reactions and 6 genes.

1. Dodecanoyl-[acyl-carrier protein]:malonyl-CoA C-acyltransferase(decarboxylating, oxoacyl- and enoyl-reducing) (rxn05324_c0), EC 1.3.1.9
   H+ + NADH + (2E)-Dodecenoyl-[acp] → NAD + Dodecanoyl-ACP  (cytosol)
   Genes: MAHDIM_03195 or MAHDIM_04390

2. dodecanoyl-[acyl-carrier-protein]:malonyl-[acyl-carrier-protein] C-acyltransferase (decarboxylating) (rxn05345_c0), EC 2.3.1.180
   H+ + Dodecanoyl-ACP + Malonyl-acyl-carrierprotein- → CO2 + 3-oxotetradecanoyl-acp + ACP  (cytosol)
   Genes: MAHDIM_04390 or MAHDIM_04605 or MAHDIM_04625

3. (3R)-3-Hydroxybutanoyl-[acyl-carrier-protein] hydro-lyase (rxn05329_c0), EC 4.2.1.59, 4.2.1.58, 4.2.1.60, 4.2.1.61
   (R)-3-Hydroxybutanoyl-[acyl-carrier protein] → H2O + But-2-enoyl-[acyl-carrier protein]  (cytosol)
   Genes: MAHDIM_03190 or MAHDIM_04635

4. Butyryl-[acyl-carrier protein]:malonyl-CoA C-acyltransferase(decarboxylating, oxoacyl- and enoyl-reducing) (rxn05322_c0), EC 1.3.1.9
   H+ + NADH + But-2-enoyl-[acyl-carrier protein] → NAD + Butyryl-ACP  (cytosol)
   Genes: MAHDIM_03195 or MAHDIM_04390

5. butyryl-[acyl-carrier protein]:malonyl-[acyl-carrier-protein] C-acyltransferase (decarboxylating) (rxn05346_c0), EC 2.3.1.180
   H+ + Butyryl-ACP + Malonyl-acyl-carrierprotein- → CO2 + 3-Oxohexanoyl-[acp] + ACP  (cytosol)
   Genes: MAHDIM_04390 or MAHDIM_04605 or MAHDIM_04625

6. 3-hydroxyacyl-[acyl-carrier-protein] dehydratase (n-C4:0) (rxn07981_c0), EC 4.2.1.59, 4.2.1.58, 4.2.1.60, 4.2.1.61
   (R)-3-Hydroxyacyl-[acyl-carrier protein] ⇌ H2O + But-2-enoyl-[acyl-carrier protein]  (cytosol)
   Genes: MAHDIM_03190 or MAHDIM_04635

7. (3R)-3-Hydroxybutanoyl-[acyl-carrier-protein] hydro-lyase (rxn05330_c0), EC 4.2.1.59, 4.2.1.58, 4.2.1.60, 4.2.1.61
   D-3-Hydroxyhexanoyl-[acp] ⇌ H2O + (2E)-Hexenoyl-[acp]  (cytosol)
   Genes: MAHDIM_03190 or MAHDIM_04390 or MAHDIM_04635

8. Hexanoyl-[acyl-carrier protein]:malonyl-CoA C-acyltransferase(decarboxylating, oxoacyl- and enoyl-reducing) (rxn05326_c0), EC 1.3.1.9
   H+ + NADH + (2E)-Hexenoyl-[acp] → NAD + Hexanoyl-ACP  (cytosol)
   Genes: MAHDIM_03195 or MAHDIM_04390

9. hexanoyl-[acyl-carrier protein]:malonyl-[acyl-carrier-protein] C-acyltransferase (decarboxylating) (rxn05350_c0), EC 2.3.1.180
   H+ + Hexanoyl-ACP + Malonyl-acyl-carrierprotein- → CO2 + 3-oxooctanoyl-acp + ACP  (cytosol)
   Genes: MAHDIM_04390 or MAHDIM_04605 or MAHDIM_04625

10. (3R)-3-Hydroxypalmitoyl-[acyl-carrier-protein] hydro-lyase (rxn05332_c0), EC 4.2.1.59, 4.2.1.58, 4.2.1.60, 4.2.1.61
   R-3-hydroxypalmitoyl-acyl-carrierprotein- ⇌ H2O + (2E)-Hexadecenoyl-[acp]  (cytosol)
   Genes: MAHDIM_03190 or MAHDIM_04390 or MAHDIM_04635

11. Hexadecanoyl-[acyl-carrier protein]:malonyl-CoA C-acyltransferase(decarboxylating, oxoacyl- and enoyl-reducing) (rxn05328_c0), EC 1.3.1.9
   H+ + NADH + (2E)-Hexadecenoyl-[acp] → NAD + hexadecanoyl-acp  (cytosol)
   Genes: MAHDIM_03195 or MAHDIM_04390

12. trans hexadecenoyl-[acp] reductase (rxn08392_c0), EC 1.3.1.9
   H+ + NADH + (2E)-Hexadecenoyl-[acp] → NAD + Palmitoyl-ACP  (cytosol)
   Genes: MAHDIM_03195

13. 3-oxoacyl-[acyl-carrier-protein] synthase (n-C18:0) (rxn08001_c0), EC 2.3.1.179, 2.3.1.41
   H+ + Malonyl-acyl-carrierprotein- + Palmitoyl-ACP → CO2 + ACP + 3-Oxooctadecanoyl-[acyl-carrier protein]  (cytosol)
   Genes: MAHDIM_04625

14. (3R)-3-Hydroxybutanoyl-[acyl-carrier-protein] hydro-lyase (rxn05333_c0), EC 4.2.1.59, 4.2.1.58, 4.2.1.60, 4.2.1.61
   (R)-3-Hydroxydecanoyl-[acyl-carrier protein] ⇌ H2O + (2E)-Decenoyl-[acp]  (cytosol)
   Genes: MAHDIM_03190 or MAHDIM_04390 or MAHDIM_04635

15. Decanoyl-[acyl-carrier protein]:malonyl-CoA C-acyltransferase(decarboxylating, oxoacyl- and enoyl-reducing) (rxn05327_c0), EC 1.3.1.9
   H+ + NADH + (2E)-Decenoyl-[acp] → NAD + Decanoyl-ACP  (cytosol)
   Genes: MAHDIM_03195 or MAHDIM_04390

16. Decanoyl-[acyl-carrier protein]:malonyl-[acyl-carrier-protein] C-acyltransferase (decarboxylating) (rxn05348_c0), EC 2.3.1.180
   H+ + Decanoyl-ACP + Malonyl-acyl-carrierprotein- → CO2 + 3-oxododecanoyl-acp + ACP  (cytosol)
   Genes: MAHDIM_04390 or MAHDIM_04605 or MAHDIM_04625

17. (3R)-3-Hydroxybutanoyl-[acyl-carrier-protein] hydro-lyase (rxn05334_c0), EC 4.2.1.59, 4.2.1.58, 4.2.1.60, 4.2.1.61
   (R)-3-Hydroxyoctanoyl-[acyl-carrier protein] → H2O + (2E)-Octenoyl-[acp]  (cytosol)
   Genes: MAHDIM_03190 or MAHDIM_04390 or MAHDIM_04635

18. Octanoyl-[acyl-carrier protein]:malonyl-CoA C-acyltransferase(decarboxylating, oxoacyl- and enoyl-reducing) (rxn05325_c0), EC 1.3.1.9
   H+ + NADH + (2E)-Octenoyl-[acp] → NAD + Octanoyl-ACP  (cytosol)
   Genes: MAHDIM_03195 or MAHDIM_04390

19. Octanoyl-[acyl-carrier protein]:malonyl-[acyl-carrier-protein] C-acyltransferase (decarboxylating) (rxn05343_c0), EC 2.3.1.180
   H+ + Octanoyl-ACP + Malonyl-acyl-carrierprotein- → CO2 + 3-oxodecanoyl-acp + ACP  (cytosol)
   Genes: MAHDIM_04390 or MAHDIM_04605 or MAHDIM_04625

20. (3R)-3-Hydroxypalmitoyl-[acyl-carrier-protein] hydro-lyase (rxn05335_c0), EC 4.2.1.59, 4.2.1.58, 4.2.1.60, 4.2.1.61
   HMA ⇌ H2O + (2E)-Tetradecenoyl-[acp]  (cytosol)
   Genes: MAHDIM_03190 or MAHDIM_04390 or MAHDIM_04635

21. Tetradecanoyl-[acyl-carrier protein]:malonyl-CoA C-acyltransferase(decarboxylating, oxoacyl- and enoyl-reducing) (rxn05323_c0), EC 1.3.1.9
   H+ + NADH + (2E)-Tetradecenoyl-[acp] → NAD + Myristoyl-ACP  (cytosol)
   Genes: MAHDIM_03195 or MAHDIM_04390

22. Tetradecanoyl-[acyl-carrier protein]:malonyl-[acyl-carrier-protein] C-acyltransferase (decarboxylating) (rxn05344_c0), EC 2.3.1.180
   H+ + Myristoyl-ACP + Malonyl-acyl-carrierprotein- → CO2 + 3-oxohexadecanoyl-acp + ACP  (cytosol)
   Genes: MAHDIM_04390 or MAHDIM_04605 or MAHDIM_04625

23. acyl-[acyl-carrier-protein]:NAD+ oxidoreductase (rxn05994_c0), EC 1.3.1.9
   H+ + NADH + trans-2,3-Dehydroacyl-[acyl-carrier protein] → NAD + Acyl-[acyl-carrier protein]  (cytosol)
   Genes: MAHDIM_03195

24. (3R)-3-Hydroxypalmitoyl-[acyl-carrier protein] hydro-lyase (rxn06698_c0), EC 4.2.1.59, 4.2.1.58, 4.2.1.60, 4.2.1.61
   R-3-hydroxypalmitoyl-acyl-carrierprotein- ⇌ H2O + 2-Hexadecenoyl-[acyl-carrier protein]  (cytosol)
   Genes: MAHDIM_03190 or MAHDIM_04635

25. rxn07579 (rxn07579_c0), EC 1.3.1.9
   H+ + NADH + (2E)-Octadecenoyl-[acp] → NAD + Stearoyl-[acyl-carrier protein]  (cytosol)
   Genes: MAHDIM_03195

26. 3-hydroxyacyl-[acyl-carrier-protein] dehydratase (n-C12:1) (rxn07976_c0), EC 4.2.1.59, 4.2.1.58, 4.2.1.60, 4.2.1.61
   (R)-3-hydroxy-cis-dodec-5-enoyl-[acyl-carrier protein] → H2O + trans-3-cis-5-dodecenoyl-[acyl-carrier protein]  (cytosol)
   Genes: MAHDIM_03190 or MAHDIM_04635

27. enoyl-[acyl-carrier-protein] reductase (NADH) (n-C12:1) (rxn08386_c0), EC 1.3.1.9
   H+ + NADH + trans-3-cis-5-dodecenoyl-[acyl-carrier protein] ⇌ NAD + cis-dodec-5-enoyl-[acyl-carrier protein]  (cytosol)
   Genes: MAHDIM_03195

28. 3-oxoacyl-[acyl-carrier-protein] synthase (n-C14:1) (rxn07998_c0), EC 2.3.1.179, 2.3.1.41
   H+ + Malonyl-acyl-carrierprotein- + cis-dodec-5-enoyl-[acyl-carrier protein] → CO2 + ACP + 3-oxo-cis-myristol-7-eoyl-[acyl-carrier protein]  (cytosol)
   Genes: MAHDIM_04625

29. 3-hydroxyacyl-[acyl-carrier-protein] dehydratase (n-C14:1) (rxn07977_c0), EC 4.2.1.59, 4.2.1.58, 4.2.1.60, 4.2.1.61
   (R)-3-hydroxy-cis-myristol-7-eoyl-[acyl-carrier protein] → H2O + trans-3-cis-7-myristoleoyl-[acyl-carrier protein]  (cytosol)
   Genes: MAHDIM_03190 or MAHDIM_04635

30. enoyl-[acyl-carrier-protein] reductase (NADH) (n-C14:1) (rxn08390_c0), EC 1.3.1.9
   H+ + NADH + trans-3-cis-7-myristoleoyl-[acyl-carrier protein] ⇌ NAD + Tetradecenoyl-ACP  (cytosol)
   Genes: MAHDIM_03195

31. 3-oxoacyl-[acyl-carrier-protein] synthase (n-C16:1) (rxn08000_c0), EC 2.3.1.179, 2.3.1.41
   H+ + Malonyl-acyl-carrierprotein- + Tetradecenoyl-ACP → CO2 + ACP + 3-oxo-cis-palm-9-eoyl-[acyl-carrier protein]  (cytosol)
   Genes: MAHDIM_04625

32. 3-hydroxyacyl-[acyl-carrier-protein] dehydratase (n-C16:1) (rxn07978_c0), EC 4.2.1.59, 4.2.1.58, 4.2.1.60, 4.2.1.61
   (R)-3-hydroxy-cis-palm-9-eoyl-[acyl-carrier protein] → H2O + trans-3-cis-9-palmitoleoyl-[acyl-carrier protein]  (cytosol)
   Genes: MAHDIM_03190 or MAHDIM_04635

33. enoyl-[acyl-carrier-protein] reductase (NADH) (n-C16:1) (rxn08394_c0), EC 1.3.1.9
   H+ + NADH + trans-3-cis-9-palmitoleoyl-[acyl-carrier protein] ⇌ NAD + Hexadecenoyl-ACP  (cytosol)
   Genes: MAHDIM_03195

34. 3-oxoacyl-[acyl-carrier-protein] synthase (n-C18:1) (rxn08002_c0), EC 2.3.1.179, 2.3.1.41
   H+ + Malonyl-acyl-carrierprotein- + Hexadecenoyl-ACP → CO2 + ACP + 3-oxo-cis-vacc-11-enoyl-[acyl-carrier protein]  (cytosol)
   Genes: MAHDIM_04625

35. 3-hydroxyacyl-[acyl-carrier-protein] dehydratase (n-C18:0) (rxn07979_c0), EC 4.2.1.59, 4.2.1.58, 4.2.1.60, 4.2.1.61
   R-3-Hydroxyoctadecanoyl-acyl-carrierprotein- → H2O + trans-octadec-2-enoyl-[acyl-carrier protein]  (cytosol)
   Genes: MAHDIM_03190 or MAHDIM_04635

36. 3-hydroxyacyl-[acyl-carrier-protein] dehydratase (n-C18:1) (rxn07980_c0), EC 4.2.1.59, 4.2.1.58, 4.2.1.60, 4.2.1.61
   (R)-3-hydroxy-cis-vacc-11-enoyl-[acyl-carrier protein] → H2O + trans-3-cis-11-vacceoyl-[acyl-carrier protein]  (cytosol)
   Genes: MAHDIM_03190 or MAHDIM_04635

37. enoyl-[acyl-carrier-protein] reductase (NADH) (n-C18:1) (rxn08398_c0), EC 1.3.1.9
   H+ + NADH + trans-3-cis-11-vacceoyl-[acyl-carrier protein] ⇌ NAD + Octadecenoyl-ACP  (cytosol)
   Genes: MAHDIM_03195

38. 3-oxoacyl-[acyl-carrier-protein] synthase (n-C12:1) (rxn07997_c0), EC 2.3.1.179, 2.3.1.41
   H+ + Malonyl-acyl-carrierprotein- + cis-dec-3-enoyl-[acyl-carrier protein] → CO2 + ACP + 3-oxo-cis-dodec-5-enoyl-[acyl-carrier protein]  (cytosol)
   Genes: MAHDIM_04625

39. b-ketoacyl synthetase (Iso-C14:0) (rxn13667_c0), EC 2.3.1.179, 2.3.1.41
   12 H+ + 8 NADPH + 4 Malonyl-acyl-carrierprotein- + Iso-C6:0 ACP → 4 H2O + 4 CO2 + 8 NADP + 4 ACP + Iso-C14:0 ACP  (cytosol)
   Genes: MAHDIM_04625

40. b-ketoacyl synthetase (Iso-C15:0) (rxn13668_c0), EC 2.3.1.179, 2.3.1.41
   12 H+ + 8 NADPH + 4 Malonyl-acyl-carrierprotein- + Iso-C7:0 ACP → 4 H2O + 4 CO2 + 8 NADP + 4 ACP + iso-C15:0 ACP  (cytosol)
   Genes: MAHDIM_04625

41. b-ketoacyl synthetase (C15:0) (rxn13669_c0), EC 2.3.1.179, 2.3.1.41
   15 H+ + 10 NADPH + 5 Malonyl-acyl-carrierprotein- + Fatty Acid (n-C5:0 ACP) → 5 H2O + 5 CO2 + 10 NADP + 5 ACP + pentadecanoyl-ACP (n-C15:0ACP)  (cytosol)
   Genes: MAHDIM_04625

42. b-ketoacyl synthetase (Iso-C16:0) (rxn13671_c0), EC 2.3.1.179, 2.3.1.41
   15 H+ + 10 NADPH + 5 Malonyl-acyl-carrierprotein- + Iso-C6:0 ACP → 5 H2O + 5 CO2 + 10 NADP + 5 ACP + Iso-C16:0 ACP  (cytosol)
   Genes: MAHDIM_04625

43. b-ketoacyl synthetase (C17:0) (rxn13673_c0), EC 2.3.1.179, 2.3.1.41
   18 H+ + 12 NADPH + 6 Malonyl-acyl-carrierprotein- + Fatty Acid (n-C5:0 ACP) → 6 H2O + 6 CO2 + 12 NADP + 6 ACP + heptadecanoyl-ACP (n-C17:0ACP)  (cytosol)
   Genes: MAHDIM_04625

44. MALONYL-ACPDECARBOX-RXN (rxn27984_c0), EC 2.3.1.179, 2.3.1.41
   H+ + Malonyl-acyl-carrierprotein- → CO2 + Acetyl-ACP  (cytosol)
   Genes: MAHDIM_04625

45. Acyl-[acyl-carrier-protein]:malonyl-[acyl-carrier-protein] C-acyltransferase (decarboxylating) (rxn05347_c0), EC 2.3.1.180
   H+ + Malonyl-acyl-carrierprotein- + Acetyl-ACP → CO2 + Acetoacetyl-ACP + ACP  (cytosol)
   Genes: MAHDIM_04390 or MAHDIM_04605 or MAHDIM_04625

Genes: MAHDIM_03195, MAHDIM_04390, MAHDIM_03190, MAHDIM_04635, MAHDIM_04605, MAHDIM_04625